AGORA2 Escherichia coli O104 H4 str 11 4404: Butanoate metabolism
Organism: Escherichia coli O104 H4 str 11 4404
9 reactions and 8 genes.

1. (S)-3-Hydroxybutanoyl-coa[c] 3-epimerase (3HBCOAE), EC 5.1.2.3
   (S)-3-hydroxybutanoyl-CoA(4-) <-> (R)-3-hydroxybutanoyl-CoA(4-)  (cytosol)
   Genes: (EUHG_RS20685 or EUHG_RS12490) or (EUHG_RS20685 or EUHG_RS12490)

2. Acetyl-CoA:acetoacetyl-CoA transferase, reversible (ACACCTr), EC 2.8.3.8
   Acetoacetyl-CoA + Acetate <-> Acetoacetate + Acetyl-CoA  (cytosol)
   Genes: EUHG_RS24500 and EUHG_RS24500

3. (R)-3-Hydroxybutanoate:NAD+ oxidoreductase (BDH), EC 1.1.1.30
   (R)-3-hydroxybutyrate + Nicotinamide adenine dinucleotide <-> Acetoacetate + proton + Nicotinamide adenine dinucleotide - reduced  (cytosol)
   Genes: EUHG_RS18785

4. Acetyl-CoA:butyrate-CoA transferase, reversible (BUTCTr), EC 2.8.3.8
   Acetate + Butanoyl-CoA <-> Acetyl-CoA + Butyrate  (cytosol)
   Genes: EUHG_RS24500 and EUHG_RS24500

5. glutaryl-CoA dehydrogenase (GLUTCOADH2), EC 1.3.8.6
   Flavin adenine dinucleotide oxidized + glutaryl-CoA(5-) + proton -> crotonoyl-CoA(4-) + Carbon dioxide + Flavin adenine dinucleotide reduced  (cytosol)

6. acyl-CoA dehydrogenase (butanoyl-CoA) (ACOAD1), EC 1.3.8.1
   crotonoyl-CoA(4-) + proton + Nicotinamide adenine dinucleotide - reduced <-> Butanoyl-CoA + Nicotinamide adenine dinucleotide  (cytosol)
   Genes: EUHG_RS08360

7. malate decarboxylating oxidoreductase (decarboxylating) (MALDDH), EC 1.1.1.83
   D-Malate + Nicotinamide adenine dinucleotide -> Carbon dioxide + Nicotinamide adenine dinucleotide - reduced + Pyruvate  (cytosol)
   Genes: EUHG_RS23730 and EUHG_RS23730

8. succinate-semialdehyde dehydrogenase (NAD), reversible (SSALxr), EC 1.2.1.16, 1.2.1.24
   Water + Nicotinamide adenine dinucleotide + Succinic semialdehyde <-> 2 proton + Nicotinamide adenine dinucleotide - reduced + Succinate  (cytosol)
   Genes: EUHG_RS01130

9. succinate-semialdehyde dehydrogenase (NADP), reversible (SSALyr), EC 1.2.1.16
   Water + Nicotinamide adenine dinucleotide phosphate + Succinic semialdehyde <-> 2 proton + Nicotinamide adenine dinucleotide phosphate - reduced + Succinate  (cytosol)
   Genes: EUHG_RS19165

Genes: EUHG_RS20685, EUHG_RS12490, EUHG_RS24500, EUHG_RS08360, EUHG_RS18785, EUHG_RS23730, EUHG_RS01130, EUHG_RS19165